L-phenylalanine degradation VI (Stickland reaction) in an organism or community that the file does not name
Subsystem of MAGs_co_5657 (ParkinsonLab/ChickenGIT_modeling), a genome-scale metabolic model of an organism or community that the file does not name. It holds 3 reactions and 1 gene.

- 2-Oxoglutarate + L-Tryptophan ⇌ L-Glutamate + Indolepyruvate in the cytosol. L-Tryptophan:2-oxoglutarate aminotransferase (EC 2.6.1.1, 2.6.1.57, 2.6.1.27), encoded by MAGs_co_5657_fna2_214237_215367. KEGG R00684; MetaNetX MNXR104947.
- 2-Oxoglutarate + L-Phenylalanine ⇌ L-Glutamate + Phenylpyruvate in the cytosol. L-Phenylalanine:2-oxoglutarate aminotransferase (EC 2.6.1.1, 2.6.1.57, 2.6.1.27), encoded by MAGs_co_5657_fna2_214237_215367. MetaNetX MNXR102631.
- 2-Oxoglutarate + 5-Hydroxy-L-tryptophan ⇌ L-Glutamate + 5-Hydroxyindolepyruvate in the cytosol. 5-Hydroxy-L-tryptophan:2-oxoglutarate aminotransferase (EC 2.6.1.1, 2.6.1.57, 2.6.1.27), encoded by MAGs_co_5657_fna2_214237_215367. MetaNetX MNXR107675.